AGORA2 Enterococcus faecalis ERV25: Starch and sucrose metabolism
Organism: Enterococcus faecalis ERV25
13 reactions and 19 genes.

reaction | equation | compartment | EC | gene rule | PMID
BGLA: 1,4-beta-D-Glucan glucohydrolase | cellobiose + Water -> 2 D-glucose | cytosol | 3.2.1.21 | WP_010715114.1 or HMPREF1331_RS09450 or HMPREF1331_RS07250 or HMPREF1331_RS11090 or HMPREF1331_RS11140 | -
G1PPT: D Glucose 1 phosphate D glucose 1 phosphate 6 phosphotransferase | 2 D-Glucose 1-phosphate + proton <-> Alpha-D-Glucose 1,6-bisphosphate + D-glucose | cytosol | - | WP_002383690.1 or WP_002383566.1 | -
MADGBG: beta-glucosidase (methyl-alpha-D-glucoside) | Water + alpha-Methyl-D-glucoside <-> D-glucose + methanol | cytosol | 3.2.1.21 | HMPREF1331_RS09450 or HMPREF1331_RS07250 or HMPREF1331_RS11090 or WP_010715114.1 or HMPREF1331_RS11140 | -
MBDGBG: beta-glucosidase | Water + beta-Methylglucoside <-> D-glucose + methanol | cytosol | 3.2.1.21 | HMPREF1331_RS11140 or HMPREF1331_RS07250 or HMPREF1331_RS09450 or HMPREF1331_RS11090 or WP_010715114.1 | -
MLTP4: Maltose phosphorylase | Maltose + hydrogenphosphate <-> beta D-Glucose 1-phosphate + D-glucose | cytosol | 2.4.1.8 | unknown gene and (HMPREF1331_RS09130 or WP_010715073.1) | -
TREGLUDR2: alpha,alpha-Trehalose:orthophosphate beta-D-glucosyltransferase | hydrogenphosphate + Trehalose <-> beta D-Glucose 1-phosphate + D-glucose | cytosol | 2.4.1.64 | unknown gene and (WP_010715073.1 or HMPREF1331_RS09130) | -
S1FBFRCTSLT: Sucrose:sucrose 1F-beta-D-fructosyltransferase | 2 Sucrose <-> 1F-beta-D-Fructosylsucrose + D-glucose | cytosol | - | HMPREF1331_RS12580 or WP_002356538.1 | -
FFSD: beta-fructofuranosidase | Water + Sucrose 6-phosphate -> D-Fructose + D-Glucose 6-phosphate | cytosol | 3.2.1.26 | - | -
TRE6PPGT: trehalose 6-phosphate:phosphate b-D-glucosyltransferase | hydrogenphosphate + alpha,alpha-Trehalose 6-phosphate <-> D-Glucose 1-phosphate + D-Glucose 6-phosphate | cytosol | 2.4.1.216 | HMPREF1331_RS17700 | -
G16BPSi: 3 phospho D glyceroyl phosphate alpha D glucose 1 phosphate 6 phosphotransferase | 3-Phospho-D-glyceroyl phosphate + D-Glucose 1-phosphate -> 3-Phospho-D-glycerate + Alpha-D-Glucose 1,6-bisphosphate | cytosol | - | HMPREF1331_RS18115 | -
MALT: Alpha-Glucosidase | Water + Maltose -> 2 D-glucose | cytosol | 3.2.1.20 | HMPREF1331_RS11680 or HMPREF1331_RS06230 | -
MALT6PH: maltose-6-phosphate hydrolase | Water + Maltose 6-phosphate -> D-Glucose 6-phosphate + D-glucose | cytosol | 3.2.1.122 | - | -
MALTATr: maltose O-acetyltransferase | Acetyl-CoA + Maltose <-> Acetyl-maltose + Coenzyme A | cytosol | 2.3.1.79 | HMPREF1331_RS16635 or HMPREF1331_RS16095 or WP_002383873.1 or HMPREF1331_RS04365 | -

Genes: WP_010715114.1, HMPREF1331_RS09450, HMPREF1331_RS07250, HMPREF1331_RS11090, HMPREF1331_RS11140, HMPREF1331_RS18115, WP_002383690.1, WP_002383566.1, HMPREF1331_RS11680, HMPREF1331_RS06230, HMPREF1331_RS16635, HMPREF1331_RS16095, WP_002383873.1, HMPREF1331_RS04365, HMPREF1331_RS09130, WP_010715073.1, HMPREF1331_RS12580, WP_002356538.1, HMPREF1331_RS17700